One subsystem of GCA_002222615.2 (dienerlab/2026_strain_course), a genome-scale metabolic model of an organism or community that the file does not name: 3 reactions and 1 gene.

- H2O + 2-iminiopropanoate → Pyruvate + NH3 in the cytosol. 2-iminopropanoate deaminase (EC 3.5.99.10), no gene assigned.
- H2O + Glycine + 5-10-Methylenetetrahydrofolate ⇌ L-Serine + Tetrahydrofolate in the cytosol. 5,10-Methylenetetrahydrofolate:glycine hydroxymethyltransferase (EC 2.1.2.1), encoded by CP022412_2_2501.
- L-Serine + H4MPT → H2O + Glycine + 5,10-Methylenetetrahydromethanopterin in the cytosol. 5,10-methylenetetrahydromethanopterin:glycine hydroxymethyltransferase (EC 2.1.2.1), encoded by CP022412_2_2501. Closed in the default model.

Subsystem: glycine betaine degradation III